486.36 (emmamglass/Bacterial_Pathogens_GENRE_Database): Transport
Organism: Neisseria lactamica
37 reactions.
The model file names no subsystems; reactions are grouped by the subsystem or pathway that their identifiers have in BiGG, VMH, KEGG or MetaCyc, so a group may be only a fragment of its pathway.

1. Cotransport of L-histidine and H+ (rxn44825_c)
   2 H+ [extracellular] + 2 L-Histidine [extracellular] <-> 2 H+ [cytosol] + 2 L-Histidine [cytosol]

2. rxn11327 (rxn11327_c)
   Histidine [extracellular] + H+ [extracellular] <-> H+ [cytosol] + L-Histidine [cytosol]

3. Co(III) Reductase: S. oneidensis (rxn13679_c)
   methymenaquinol 7 [extracellular] + 2 Co3+ [extracellular] <-> methylmenaquinone 7 [cytosol] + 2 H+ [cytosol] + 2 Co2+ [cytosol]

4. Rxnbwi-115367.Ce (rxn05166_c)
   Co2+ [extracellular] + H2O [extracellular] + ATP [cytosol] <-> ADP [cytosol] + Phosphate [cytosol] + H+ [cytosol] + Co2+ [cytosol]

5. Manganese oxide reductase (rxn13724_c)
   Manganese(IV) oxide [extracellular] + 2 H+ [extracellular] + methymenaquinol 7 [extracellular] <-> 2 H2O [cytosol] + Mn2+ [cytosol] + methylmenaquinone 7 [cytosol]

6. Abc-Type Manganese Permease Complex (rxn05149_c), EC 3.6.3.35, 3.A.1.15.-, 7.2.2.c
   Mn2+ [extracellular] + H2O [extracellular] + ATP [cytosol] <-> Mn2+ [cytosol] + ADP [cytosol] + Phosphate [cytosol] + H+ [cytosol]

7. Tetrathionate Reductase (rxn13752_c)
   Tetrathionate [extracellular] + methymenaquinol 7 [extracellular] <-> 2 H2S2O3 [cytosol] + methylmenaquinone 7 [cytosol]

8. protoporphyrinogen IX mitochondrial transport (rxn09721_c)
   ProtoporphyrinogenIX [extracellular] <-> ProtoporphyrinogenIX [cytosol]

9. ADP:ATP exchange (rxn45866_c)
   Phosphate [extracellular] <-> ATP [cytosol] + ADP [cytosol] + Phosphate [cytosol]

10. calcium transport in/out via proton antiporter (rxn05514_c), EC 2.A.19.-.-
   Ca2+ [extracellular] + H+ [extracellular] <-> Ca2+ [cytosol] + H+ [cytosol]

11. electrogenic potassium:proton antiport (rxn41398_c)
   2 H+ [extracellular] + K+ [extracellular] <-> 2 H+ [cytosol] + K+ [cytosol]

12. Trans-Rxnbwi-115401.Ce.Maizeexp.Oh_Oh (rxn05319_c)
   H2O [extracellular] <-> H2O [cytosol]

13. magnesium (Mg+2) transport in/out via proton antiport (periplasm) (rxn08921_c)
   2 H+ [extracellular] + Mg [extracellular] <-> 2 H+ [cytosol] + Mg [cytosol]

14. Mitochondrial thiamine pyrophosphate carrier 1 (rxn13096_c)
   TPP [extracellular] <-> TPP [cytosol]

15. Transport of dethiobiotin, mitochondrial (rxn13121_c)
   Dethiobiotin [extracellular] <-> Dethiobiotin [cytosol]

16. Light_rxn_2 (rxn31585_c)
   3 ADP [cytosol] + 3 Phosphate [extracellular] + 14 H+ [extracellular] <-> 3 H2O [cytosol] + 3 ATP [cytosol] + 11 H+ [cytosol]

17. sodium independent glutamine/arginine exchange (rxn27379_c)
   L-Arginine [extracellular] + L-Glutamine [extracellular] <-> L-Arginine [cytosol] + L-Glutamine [cytosol]

18. Cotransport of L-cysteine and H+ (rxn47074_c)
   2 H+ [extracellular] + 2 L-Cysteine [extracellular] <-> 2 H+ [cytosol] + 2 L-Cysteine [cytosol]

19. Trans-Rxnbwi-115362.Ce.Maizeexp.Val_Val (rxn05245_c)
   L-Valine [extracellular] <-> L-Valine [cytosol]

20. Trans-Rxnbwi-115637.Ce.Maizeexp.Tyr_Tyr (rxn05301_c), EC 2.A.3.1.-
   L-Tyrosine [extracellular] + H+ [extracellular] <-> H+ [cytosol] + L-Tyrosine [cytosol]

21. Cotransport of L-glycine and H+ (rxn42058_c)
   2 Glycine [extracellular] + 2 H+ [extracellular] <-> 2 Glycine [cytosol] + 2 H+ [cytosol]

22. Atp Phosphohydrolase (Polar-Amino-Acid-Importing) (rxn05151_c), EC 3.6.3.21
   L-Lysine [extracellular] + H2O [extracellular] + ATP [cytosol] -> ADP [cytosol] + Phosphate [cytosol] + L-Lysine [cytosol] + H+ [cytosol]

23. aspartate-glutamate peroxisomal shuttle (rxn09865_c)
   L-Glutamate [extracellular] + L-Aspartate [extracellular] <-> L-Glutamate [cytosol] + L-Aspartate [cytosol]

24. L-Isoleucine Transport In Via Sodium Symport (rxn05241_c)
   L-Isoleucine [extracellular] + Na+ [extracellular] <-> L-Isoleucine [cytosol] + Na+ [cytosol]

25. Cotransport of L-phenylalanine and H+ (rxn40745_c)
   2 L-Phenylalanine [extracellular] + 2 H+ [extracellular] <-> 2 L-Phenylalanine [cytosol] + 2 H+ [cytosol]

26. Chloride/Proton Antiport (rxn08233_c)
   2 Cl- [extracellular] + H+ [extracellular] <-> H+ [cytosol] + 2 Cl- [cytosol]

27. Cotransport of L-serine and H+ (rxn42988_c)
   2 L-Serine [extracellular] + 2 H+ [extracellular] <-> 2 L-Serine [cytosol] + 2 H+ [cytosol]

28. Cotransport of L-methionine and H+ (rxn47471_c)
   2 L-Methionine [extracellular] + 2 H+ [extracellular] <-> 2 L-Methionine [cytosol] + 2 H+ [cytosol]

29. Cotransport of L-alanine and H+ (rxn47859_c)
   2 L-Alanine [extracellular] + 2 H+ [extracellular] <-> 2 L-Alanine [cytosol] + 2 H+ [cytosol]

30. D-glucose transport via PEP:Pyr PTS (periplasm) (rxn08612_c)
   D-Glucose [extracellular] + Phosphoenolpyruvate [cytosol] -> Pyruvate [cytosol] + D-glucose-6-phosphate [cytosol]

31. Trans-Rxnbwi-115637.Ce.Maizeexp.Trp_Trp (rxn05663_c), EC 2.A.3.1.-
   L-Tryptophan [extracellular] + H+ [extracellular] <-> L-Tryptophan [cytosol] + H+ [cytosol]

32. Na+/Proline-L Symporter (rxn05221_c)
   L-Proline [extracellular] + Na+ [extracellular] <-> L-Proline [cytosol] + Na+ [cytosol]

33. Trans-Rxnbwi-115637.Ce.Maizeexp.Thr_Thr (rxn05300_c)
   H+ [extracellular] + L-Threonine [extracellular] <-> H+ [cytosol] + L-Threonine [cytosol]

34. L-asparagine transport via ABC system (periplasm) (rxn08160_c), EC 3.6.3.21
   H2O [extracellular] + ATP [cytosol] + L-Asparagine [extracellular] -> ADP [cytosol] + Phosphate [cytosol] + H+ [cytosol] + L-Asparagine [cytosol]

35. Cotransport of L-leucine and H+ (rxn46214_c)
   2 H+ [extracellular] + 2 L-Leucine [extracellular] <-> 2 H+ [cytosol] + 2 L-Leucine [cytosol]

36. Ferric Iron Updtake (Oxidizing), Plasma Membrane (rxn34424_c)
   O2 [extracellular] + 4 H+ [extracellular] + 4 Fe2+ [extracellular] <-> 2 H2O [cytosol] + 4 fe3 [cytosol]

37. Protoporphyrinogen oxidase (rxn12989_c)
   O2 [extracellular] + ProtoporphyrinogenIX [extracellular] <-> Protoporphyrin [cytosol]